myb71 (jotech/gapseq): succinate to cytochrome bo oxidase electron transfer
Organism: an organism or community that the file does not name
8 reactions and 6 genes.

1. ubiquinol oxidase (H+-transporting), EC 7.1.1.3
   5 H+ [cytosol] + O2 [cytosol] + 2 Ubiquinol-8 [cytosol] => 2 H2O [cytosol] + 5 H+ [extracellular space] + 2 Ubiquinone-8 [cytosol]
   Genes: (MYb71_1_44 or MYb71_1_519 or MYb71_2_1338 or MYb71_3_34) and MYb71_2_1337

2. fumarate reductase, EC 1.3.5.1
   Fumarate + Menaquinol 8 => Succinate + Menaquinone 8  (cytosol)
   Genes: MYb71_1_2477

3. fumarate reductase complex (i.e. FRD, involved in anaerobic respiration, repressed in aerobic respiration), EC 1.3.5.1
   Succinate + Ubiquinone-8 => Fumarate + Ubiquinol-8  (cytosol)
   Genes: MYb71_1_2477

4. fumarate reductase, EC 1.3.5.1
   Fumarate + 2-Demethylmenaquinol 8 => Succinate + 2-Demethylmenaquinone 8  (cytosol)
   Genes: MYb71_1_2477

5. Succinic dehydrogenase, EC 1.3.5.1
   Succinate + Ubiquinone-6 => Fumarate + Ubiquinol-6  (cytosol)
   Genes: MYb71_1_2477

6. fumarate reductase, EC 1.3.5.1
   Fumarate + Menaquinol6 => Succinate + Menaquinone6  (cytosol)
   Genes: MYb71_1_2477

7. succinate dehydrogenase (menaquinol 7:0 proton), EC 1.3.5.1
   Fumarate [cytosol] + mql7 [extracellular space] <=> Succinate [cytosol] + Menaquinone 7 [extracellular space]
   Genes: MYb71_1_2477

8. succinate dehydrogenase (methylmenaquinol 7: 0proton), EC 1.3.5.1
   Fumarate [cytosol] + methymenaquinol 7 [extracellular space] => Succinate [cytosol] + methylmenaquinone 7 [extracellular space]
   Genes: MYb71_1_2477

Genes: MYb71_1_2477, MYb71_1_44, MYb71_1_519, MYb71_2_1338, MYb71_3_34, MYb71_2_1337